Transport, periplasmatic in an organism or community that the file does not name
Subsystem of minimal_trustworthy_baseline updatedv3.1 (G51-G56 integrated) (nk17111025-hub/ATCC23270-GEM), a genome-scale metabolic model of an organism or community that the file does not name. It holds 5 reactions.
The model file names no subsystems; reactions are grouped by the subsystem or pathway that their identifiers have in BiGG, VMH, KEGG or MetaCyc, so a group may be only a fragment of its pathway.

1. h2s transport (citoplasm) (H2Stpp)
   H2S [cytoplasm] ⇌ H2S [periplasm]

2. mn2 transport (MN2tex)
   Mn2 [extracellular] ⇌ Mn2 [periplasm]

3. n2 transport (citoplasm) (N2tpp)
   N2 [periplasm] ⇌ N2 [cytoplasm]

4. na transport (NA1tex)
   Na [extracellular] ⇌ Na [periplasm]

5. zn2 transport (ZN2tex)
   Zn2 [extracellular] ⇌ Zn2 [periplasm]